One subsystem of 1167_or_mb1_mdr_rdr_dp_mb2_lib_bz_fix (JorgeAEP/JorgeEspejel_MasterThesis), a genome-scale metabolic model of an organism or community that the file does not name: 11 reactions and 4 genes.
The model file names no subsystems; reactions are grouped by the subsystem or pathway that their identifiers have in BiGG, VMH, KEGG or MetaCyc, so a group may be only a fragment of its pathway.

1. L-arginine transport via ABC system, EC 3.6.3.21
   L-Arginine [extracellular space] + ATP [cytosol] + H2O [cytosol] -> ADP [cytosol] + L-Arginine [cytosol] + H+ [cytosol] + Phosphate [cytosol]
   Genes: BDLOJB_00577 or BDLOJB_00740

2. L-asparagine transport via ABC system
   L-Asparagine [extracellular space] + ATP [cytosol] + H2O [cytosol] -> ADP [cytosol] + L-Asparagine [cytosol] + H+ [cytosol] + Phosphate [cytosol]
   Genes: BDLOJB_00577

3. Glycine transport via ABC system
   ATP [cytosol] + Glycine [extracellular space] + H2O [cytosol] -> ADP [cytosol] + Glycine [cytosol] + H+ [cytosol] + Phosphate [cytosol]
   Genes: BDLOJB_00577

4. L-lysine transport via ABC system, EC 3.6.3.21
   ATP [cytosol] + H2O [cytosol] + L-Lysine [extracellular space] -> ADP [cytosol] + H+ [cytosol] + L-Lysine [cytosol] + Phosphate [cytosol]
   Genes: BDLOJB_00577

5. NAabc
   ATP [cytosol] + H2O [cytosol] + Sodium [extracellular space] -> ADP [cytosol] + H+ [cytosol] + Sodium [cytosol] + Phosphate [cytosol]
   Genes: BDLOJB_02580

6. NO3abc
   ATP [cytosol] + H2O [cytosol] + Nitrate [extracellular space] -> ADP [cytosol] + H+ [cytosol] + Nitrate [cytosol] + Phosphate [cytosol]
   Genes: BDLOJB_03401

7. PHEabc
   ATP [cytosol] + H2O [cytosol] + L-Phenylalanine [extracellular space] -> ADP [cytosol] + H+ [cytosol] + L-Phenylalanine [cytosol] + Phosphate [cytosol]
   Genes: BDLOJB_00577

8. L-serine transport via ABC system
   ATP [cytosol] + H2O [cytosol] + L-Serine [extracellular space] -> ADP [cytosol] + H+ [cytosol] + Phosphate [cytosol] + L-Serine [cytosol]
   Genes: BDLOJB_00577

9. L-threonine transport via ABC system
   ATP [cytosol] + H2O [cytosol] + L-Threonine [extracellular space] -> ADP [cytosol] + H+ [cytosol] + Phosphate [cytosol] + L-Threonine [cytosol]
   Genes: BDLOJB_00577

10. TRPabc
   ATP [cytosol] + H2O [cytosol] + L-Tryptophan [extracellular space] -> ADP [cytosol] + H+ [cytosol] + Phosphate [cytosol] + L-Tryptophan [cytosol]
   Genes: BDLOJB_00577

11. TYRabc
   ATP [cytosol] + H2O [cytosol] + L-Tyrosine [extracellular space] -> ADP [cytosol] + H+ [cytosol] + Phosphate [cytosol] + L-Tyrosine [cytosol]
   Genes: BDLOJB_00577

Subsystem: ATP-driven transport